AGORA2 Staphylococcus aureus M1291, a genome-scale metabolic model of Staphylococcus aureus M1291: subsystems with one or two reactions

Polycyclic aromatic hydrocarbon degradation
1. Salicylate hydroxylase (EC 1.14.13.1) (1H2NPTH)
   1-Hydroxy-2-naphthoate + 2 H+ + NADH + O2 -> 1,2-Naphthalenediol + CO2 + H2O + NAD+  (cytosol)
   Genes: U7M_RS15035
2. salicylate,NADH:oxygen oxidoreductase (1-hydroxylating, decarboxylating) (SALCACD), EC 1.14.13.1
   H+ + NADH + O2 + Salicylic acid, o-Hydroxybenzoic acid -> Catechol + CO2 + H2O + NAD+  (cytosol)
   Genes: U7M_RS15035

Benzoate degradation
1. 4-oxalocrotonate tautomerase (2HMCOXT), EC 5.3.2.6
   2-Hydroxymuconate <-> 4-Oxalocrotonate  (cytosol)
   Genes: U7M_RS10315

Vitamin B6 metabolism
1. 4-Hydroxy-L-threonine synthase (4HTHRS), EC 4.2.3.1
   H2O + O-Phospho-4-hydroxy-L-threonine -> 4-Hydroxy-L-threonine + phosphate  (cytosol)
   Genes: U7M_RS10155
2. Pyridoxine biosynthesis glutamine amidotransferase (PLPS), EC 2.4.2.-
   Glyceraldehyde 3-phosphate + L-glutamine + D-ribulose 5-phosphate(2-) -> L-glutamate + 3 H2O + H+ + phosphate + Pyridoxal 5-phosphate  (cytosol)
   Genes: U7M_RS06270 or U7M_RS06265

Aminobenzoate degradation
1. 4-Nitrophenyl phosphate phosphohydrolase (4NTPPH2), EC 3.1.3.1, 3.1.3.2, 3.1.3.41
   4-nitrophenyl phosphate(2-) + H2O -> H+ + phosphate + 4-Hydroxynitrobenzene, p-Nitrophenol  (cytosol)
   Genes: U7M_RS16615
2. Acylamide aminohydrolase (BZAMAH), EC 3.5.1.4
   Benzamide + H2O -> benzoate + Ammonium  (cytosol)
   Genes: U7M_RS13680

Methane metabolism
1. D-arabino-3-Hexulose 6-phosphate formaldehyde-lyase (AB6P3HXLL), EC 4.1.2.43
   formaldehyde + D-ribulose 5-phosphate(2-) <-> D-arabino-6-Phospho-hex-3-ulose  (cytosol)
   Genes: U7M_RS06525
2. 6-phospho-3-hexuloisomerase (6P3HXI), EC 5.3.1.27
   D-arabino-6-Phospho-hex-3-ulose <-> D-Fructose 6-phosphate  (cytosol)
   Genes: U7M_RS06530

Oxidative phosphorylation
1. Cytochrome Cbb3 oxidase (Ubiquinol) (CCOuq), EC 1.10.3.10
   4 H+ [cytosol] + 0.5 O2 [cytosol] + Ubiquinol-8 [cytosol] -> H2O [cytosol] + 4 H+ [extracellular space] + Ubiquinone-8 [cytosol]
   Genes: 1158484.3.918_10.peg or 1158484.3.919_9.peg or 1158484.3.920_11.peg or 1158484.3.921_12.peg
2. Inorganic Diphosphatase (PPA), EC 3.6.1.1
   H2O + Diphosphate -> H+ + 2 phosphate  (cytosol)
   Genes: U7M_RS13240

tRNA Charging
1. glutamyl-tRNA reductase (GLUTRR), EC 1.2.1.70
   L-Glutamyl-tRNA(Glu) + H+ + NADPH -> L-Glutamate 1-semialdehyde + NADP+ + tRNA (Glu)  (cytosol)
   Genes: U7M_RS11845
2. Glutamyl-tRNA synthetase (GLUTRS), EC 6.1.1.17
   ATP + L-glutamate + tRNA (Glu) -> AMP + L-Glutamyl-tRNA(Glu) + Diphosphate  (cytosol)
   Genes: U7M_RS06310

Miscellaneous
1. Carboxylic Acid Dissociation (H2CO3D), EC 4.2.1.1
   CO2 + H2O <-> H+ + Bicarbonate  (cytosol)

Selenoamino acid metabolism
1. Cystathionine Gamma-Lyase (HMR_7137), EC 4.4.1.1
   H2O + selenomethionine <-> 2-Oxobutanoate + Methaneselenol + Ammonium  (cytosol)
   Genes: 1158484.3.380.peg

Biosynthesis of siderophore group nonribosomal peptides
1. isochorismatase (ICHORT), EC 3.3.2.1
   H2O + Isochorismate -> 2,3-Dihydro-2,3-dihydroxybenzoate + Pyruvate  (cytosol)
   Genes: U7M_RS16710

Nitrogen metabolism
1. nitric oxide dioxygenase (NODOx), EC 1.14.12.17
   NADH + 2 Nitric oxide + 2 O2 -> H+ + NAD+ + 2 Nitrate  (cytosol)
   Genes: 1158484.3.185_88.peg
2. nitric oxide dioxygenase (NODOy), EC 1.14.12.17
   NADPH + 2 Nitric oxide + 2 O2 -> H+ + NADP+ + 2 Nitrate  (cytosol)
   Genes: 1158484.3.185_88.peg

Lipoate metabolism
1. RE1944 (RE1944C), EC 2.3.1.65
   ATP + Lipoate <-> lipoyl-AMP(1-) + Diphosphate  (cytosol)
   Genes: U7M_RS08505 or U7M_RS05375

Sulfur metabolism
1. sulfite reductase (NADPH2) (SULRi), EC 1.8.1.2
   5 H+ + 3 NADPH + Sulfite -> 3 H2O + Hydrogen sulfide + 3 NADP+  (cytosol)
   Genes: 1158484.3.2497_15.peg
2. Thioredoxin reductase (EC 1.8.1.9) (TRDRr)
   H+ + NADPH + Oxidized thioredoxin <-> NADP+ + Reduced thioredoxin  (cytosol)
   Genes: U7M_RS15375 or U7M_RS07480 or U7M_RS10875

Others
1. Peptide-methionine thioredoxin-disulfide S-oxidoreductase (TRDOXOX)
   H2O + Peptide-L-methionine + Oxidized thioredoxin <-> Peptide-L-methionine (R)-S-oxide + Reduced thioredoxin  (cytosol)
   Genes: U7M_RS10615